Path2Models BMID000000141469: Galactose metabolism
Organism: Streptococcus mutans serotype c (strain ATCC 700610 / UA159)
30 reactions and 31 genes.
The model assigns no subsystems; reactions are grouped by the KEGG pathway of their KEGG reaction, so a group may be only a fragment of its pathway. Arrows are two-way because the pipeline did not curate directions.

1. alpha-D-Glucose 1-phosphate 1,6-phosphomutase, EC 5.4.2.10, 5.4.2.2, 5.4.2.5, 5.4.2.6, 5.4.2.8
   alpha-D-glucose 6-phosphate(2-) ⇌ alpha-D-glucose 1-phosphate(2-)  (intracellular)
   Genes: SMU_1077 or MetaCyc_GC7Z_1025_MONOMER

2. UTP:alpha-D-glucose-1-phosphate uridylyltransferase, EC 2.7.7.9
   H(+) + diphosphate(3-) + UDP-D-glucose(2-) ⇌ H(+) + UTP (3-) + alpha-D-glucose 1-phosphate(2-)  (intracellular)
   Genes: SMU_322c or MetaCyc_GC7Z_328_MONOMER

3. UDP-glucose:alpha-D-galactose-1-phosphate uridylyltransferase, EC 2.7.7.12
   alpha-D-galactose 1-phosphate(2-) + UDP-D-glucose(2-) ⇌ alpha-D-glucose 1-phosphate(2-) + UDP-alpha-D-galactose  (intracellular)
   Genes: SMU_887

4. UDP-glucose 4-epimerase, EC 5.1.3.2
   UDP-D-glucose(2-) ⇌ UDP-alpha-D-galactose  (intracellular)
   Genes: SMU_2065 or SMU_888 or MetaCyc_GC7Z_852_MONOMER or MetaCyc_GC7Z_1950_MONOMER

5. UTP:alpha-D-galactose-1-phosphate uridylyltransferase, EC 2.7.7.10
   H(+) + diphosphate(3-) + UDP-alpha-D-galactose ⇌ H(+) + UTP (3-) + alpha-D-galactose 1-phosphate(2-)  (intracellular)
   Genes: SMU_887 or MetaCyc_GC7Z_851_MONOMER

6. ATP:D-galactose 1-phosphotransferase, EC 2.7.1.6
   H(+) + alpha-D-galactose 1-phosphate(2-) + ADP ⇌ ATP + D-galactopyranose  (intracellular)
   Genes: SMU_886

7. R03634, EC 3.2.1.22
   raffinose + D-galactopyranose ⇌ stachyose + H2O  (intracellular)
   Genes: SMU_877

8. Stachyose fructohydrolase, EC 3.2.1.26
   stachyose + H2O ⇌ beta-D-fructofuranose + manninotriose  (intracellular)
   Genes: SMU_1843

9. R05549, EC 3.2.1.22
   melibiose + D-galactopyranose ⇌ manninotriose + H2O  (intracellular)
   Genes: SMU_877

10. Raffinose fructohydrolase, EC 3.2.1.26
   H2O + raffinose ⇌ melibiose + beta-D-fructofuranose  (intracellular)
   Genes: SMU_1843

11. melibiose galactohydrolase, EC 3.2.1.20, 3.2.1.22
   melibiose + H2O ⇌ D-glucopyranose + D-galactopyranose  (intracellular)
   Genes: SMU_877

12. Raffinose galactohydrolase, EC 3.2.1.22
   H2O + raffinose ⇌ sucrose + D-galactopyranose  (intracellular)
   Genes: SMU_877

13. Galactosylglycerol galactohydrolase, EC 3.2.1.22
   H2O + 3-beta-D-galactosyl-sn-glycerol ⇌ alditol + D-galactopyranose  (intracellular)
   Genes: SMU_877

14. Epimelibiose galactohydrolase, EC 3.2.1.22
   H2O + Epimelibiose ⇌ D-mannopyranose + D-galactopyranose  (intracellular)
   Genes: SMU_877

15. Melibiitol galactohydrolase, EC 3.2.1.22
   H2O + 1-O-β-D-glucopyranosyl-D-mannitol ⇌ D-glucitol + D-galactopyranose  (intracellular)
   Genes: SMU_877

16. 3-O-alpha-D-Galactosyl-1D-myo-inositol galactohydrolase, EC 3.2.1.22
   H2O + alpha-D-galactosyl-(1->3)-1D-myo-inositol ⇌ myo-inositol + D-galactopyranose  (intracellular)
   Genes: SMU_877

17. UTP:D-Tagatose 6-phosphate 1-phosphotransferase, EC 2.7.1.11
   2 H(+) + D-tagatose 1,6-bisphosphate + UDP ⇌ UTP (3-) + D-tagatofuranose 6-phosphate(2-)  (intracellular)
   Genes: SMU_1191 or SMU_1494

18. ATP:D-tagatose-6-phosphate 1-phosphotransferase, EC 2.7.1.11, 2.7.1.144, 2.7.1.145, 2.7.1.56
   H(+) + D-tagatose 1,6-bisphosphate + ADP ⇌ ATP + D-tagatofuranose 6-phosphate(2-)  (intracellular)
   Genes: SMU_1494 or SMU_1191 or MetaCyc_GC7Z_1403_MONOMER

19. CTP:D-Tagatose 6-phosphate 1-phosphotransferase, EC 2.7.1.11
   2 H(+) + D-tagatose 1,6-bisphosphate + CDP ⇌ CTP(3-) + D-tagatofuranose 6-phosphate(2-)  (intracellular)
   Genes: SMU_1191 or SMU_1494

20. ITP:D-Tagatose 6-phosphate 1-phosphotransferase, EC 2.7.1.11
   2 H(+) + D-tagatose 1,6-bisphosphate + IDP ⇌ ITP(3-) + D-tagatofuranose 6-phosphate(2-)  (intracellular)
   Genes: SMU_1191 or SMU_1494

21. D-Galactose 6-phosphate ketol-isomerase, EC 5.3.1.26
   D-tagatofuranose 6-phosphate(2-) ⇌ D-galactose 6-phosphate  (intracellular)
   Genes: SMU_1495 or SMU_1496 or MetaCyc_GC7Z_1404_MONOMER or MetaCyc_GC7Z_1405_MONOMER

22. Lactose 6-phosphate 6-phosphogalactohydrolase, EC 3.2.1.85
   H2O + lactose 6-phosphate ⇌ beta-D-glucose + D-galactose 6-phosphate  (intracellular)
   Genes: SMU_1490 or MetaCyc_GC7Z_1399_MONOMER

23. UDP-D-galactopyranose furanomutase, EC 5.4.99.9
   UDP-alpha-D-galactose ⇌ UDP-alpha-D-galactofuranose  (intracellular)

24. ATP:alpha-D-glucose 6-phosphotransferase, EC 2.7.1.1, 2.7.1.2
   H(+) + alpha-D-glucose 6-phosphate(2-) + ADP ⇌ ATP + alpha-D-glucose  (intracellular)
   Genes: SMU_542

25. alpha-D-Glucose 6-phosphate phosphohydrolase, EC 3.1.3.9
   H2O + alpha-D-glucose 6-phosphate(2-) ⇌ phosphate + alpha-D-glucose  (intracellular)
   Genes: SMU_542

26. D-tagatose 1,6-bisphosphate D-glyceraldehyde-3-phosphate-lyase (glycerone-phosphate-forming), EC 4.1.2.40
   D-tagatose 1,6-bisphosphate ⇌ D-glyceraldehyde 3-phosphate + glycerone phosphate  (intracellular)
   Genes: SMU_116 or SMU_1493 or MetaCyc_GC7Z_1402_MONOMER or MetaCyc_GC7Z_127_MONOMER

27. Protein-N(pai)-phosphohistidine:sugar N(pai)-phosphotransferase, EC 2.7.1.69
   2 H(+) + lactose 6-phosphate + Protein histidine ⇌ lactose + Protein N(pi)-phospho-L-histidine  (intracellular)
   Genes: SMU_1491 or SMU_1492

28. Protein-N(pai)-phosphohistidine:N-Acetyl-D-galactosamine N(pai)-phosphotransferase, EC 2.7.1.69
   2 H(+) + Protein histidine + N-acetyl-D-galactosamine 6-phosphate ⇌ N-acetyl-D-galactosamine + Protein N(pi)-phospho-L-histidine  (intracellular)
   Genes: SMU_1961c

29. Protein-N(pai)-phosphohistidine:D-Galactosamine N(pai)-phosphotransferase, EC 2.7.1.69
   2 H(+) + D-galactosamine 6-phosphate + Protein histidine ⇌ Protein N(pi)-phospho-L-histidine + D-Chondrosamine  (intracellular)
   Genes: SMU_1961c

30. N-acetyl-D-galactosamine 6-phosphate amidohydrolase, EC 3.5.1.25
   H2O + N-acetyl-D-galactosamine 6-phosphate ⇌ acetate + D-galactosamine 6-phosphate  (intracellular)
   Genes: MetaCyc_GC7Z_436_MONOMER

Genes: SMU_1077, MetaCyc_GC7Z_1025_MONOMER, SMU_542, SMU_322c, MetaCyc_GC7Z_328_MONOMER, SMU_877, SMU_1494, SMU_1191, MetaCyc_GC7Z_1403_MONOMER, SMU_116, SMU_1493, MetaCyc_GC7Z_1402_MONOMER, MetaCyc_GC7Z_127_MONOMER, SMU_1490, MetaCyc_GC7Z_1399_MONOMER, SMU_1843, SMU_1491, SMU_1492, SMU_2065, SMU_888, MetaCyc_GC7Z_852_MONOMER, MetaCyc_GC7Z_1950_MONOMER, SMU_887, SMU_886, SMU_1495, SMU_1496, MetaCyc_GC7Z_1404_MONOMER, MetaCyc_GC7Z_1405_MONOMER, SMU_1961c, MetaCyc_GC7Z_851_MONOMER, MetaCyc_GC7Z_436_MONOMER